1648923.37 (emmamglass/ProbioticsAndWomensHealth): Biosynthesis of type II polyketide products
Organism: Bacillus paralicheniformis
4 reactions and 2 genes.
The model file names no subsystems; reactions are grouped by the subsystem or pathway that their identifiers have in BiGG, VMH, KEGG or MetaCyc, so a group may be only a fragment of its pathway.
The model names genes by KEGG entries, such as mau:Micau_3999. These are probably homologs, not this organism's own genes.

1. R09354 (rxn16195_c)
   Plicamycin -> 4'-keto-mithramycin + 2 H+  (cytosol)
   Genes: ag:CAK50787

2. R09328 (rxn16169_c), EC 5.5.1.26
   NAME <-> (1R,2S)-2,7-dihydroxy-1-(methoxycarbonyl)-2-methyl-4,6,11-trioxo-1,2,3,4,6,11-hexahydrotetracen-5-olate  (cytosol)
   Genes: mau:Micau_3999

3. rxn07141 (rxn07141_c), EC 5.5.1.23
   NAME <-> Auraviketone  (cytosol)
   Genes: mau:Micau_3999

4. rxn04513 (rxn04513_c)
   Aklanonic acid methyl ester <-> Aklaviketone  (cytosol)
   Genes: mau:Micau_3999